Nucleotide Salvage Pathway in an organism or community that the file does not name
Subsystem of Mergem of Model Exported from COBRA Toolbox translated to bigg (mergem v1.1.0) (felipeg210303/GEMcompare), a genome-scale metabolic model of an organism or community that the file does not name. It holds 21 reactions.
The model file names no subsystems; reactions are grouped by the subsystem or pathway that their identifiers have in BiGG, VMH, KEGG or MetaCyc, so a group may be only a fragment of its pathway.

- GTP + 2 H2O -> GMP + 2 H+ + 2 Phosphate in the cytoplasm. GTP diphosphohydrolase (EC 3.6.1.5), no gene assigned.
- GMP + H2O -> Guanosine + Phosphate in the cytoplasm. 5-nucleotidase (GMP) (EC 3.1.3.5), no gene assigned.
- Guanosine + Phosphate <-> Guanine + Alpha-D-Ribose 1-phosphate in the cytoplasm. Purine-nucleoside phosphorylase (Guanosine) (EC 2.4.2.1, 2.4.2.15), no gene assigned.
- Guanine + H2O + H+ -> Ammonium + Xanthine in the cytoplasm. Guanine deaminase (EC 3.5.4.3), no gene assigned.
- Phosphate + Xanthosine <-> Alpha-D-Ribose 1-phosphate + Xanthine in the cytoplasm. Purine-nucleoside phosphorylase (Xanthosine) (EC 2.4.2.-, 2.4.2.1), no gene assigned.
- Deoxyinosine + Phosphate <-> 2-Deoxy-D-ribose 1-phosphate + Hypoxanthine in the cytoplasm. Purine-nucleoside phosphorylase (Deoxyinosine) (EC 2.4.2.1, 2.4.2.4), no gene assigned.
- Phosphate + Thymidine <-> 2-Deoxy-D-ribose 1-phosphate + Thymine in the cytoplasm. Thymidine phosphorylase (EC 2.4.2.2, 2.4.2.4), no gene assigned.
- ATP + DUMP <-> ADP + DUDP in the cytoplasm. Uridylate kinase (dUMP) (EC 2.7.4.13, 2.7.4.4, 2.7.4.9), no gene assigned.
- DUMP + 5,10-Methylenetetrahydrofolate -> 7,8-Dihydrofolate + DTMP in the cytoplasm. Thymidylate synthase (EC 2.1.1.45), no gene assigned.
- ADP + Glutaredoxin (reduced) -> DADP + Glutaredoxin (oxidized) + H2O in the cytoplasm. Ribonucleoside-diphosphate reductase (ADP) (glutaredoxin), no gene assigned.
- GDP + Reduced thioredoxin -> DGDP + H2O + Oxidized thioredoxin in the cytoplasm. Ribonucleoside-diphosphate reductase (GDP) (EC 1.17.4.1), no gene assigned.
- Reduced thioredoxin + UDP -> DUDP + H2O + Oxidized thioredoxin in the cytoplasm. Ribonucleoside-diphosphate reductase (UDP) (EC 1.17.4.1), no gene assigned.
- CDP + Glutaredoxin (reduced) -> DCDP + Glutaredoxin (oxidized) + H2O in the cytoplasm. Ribonucleoside-diphosphate reductase (CDP) (glutaredoxin), no gene assigned.
- CDP + Reduced thioredoxin -> DCDP + H2O + Oxidized thioredoxin in the cytoplasm. Ribonucleoside-diphosphate reductase (CDP) (EC 1.17.4.1), no gene assigned.
- 2,3-Cyclic CMP + H2O <-> 3 CMP + H+ in the cytoplasm. 2  3  cyclic nucleotide 2  phosphodiesterase  2  3  cyclic CMP (EC 3.1.4.16), no gene assigned.
- 3 UMP + H2O <-> Phosphate + Uridine in the cytoplasm. 3  nucleotidase  3  UMP (EC 3.1.3.6), no gene assigned.
- CMP + H2O -> Cytidine + Phosphate in the cytoplasm. 5-nucleotidase (CMP) (EC 3.1.3.5, 3.1.3.91), no gene assigned.
- Cytidine + H2O + H+ -> Ammonium + Uridine in the cytoplasm. Cytidine deaminase (EC 3.5.4.5), no gene assigned.
- dAMP + H2O -> Deoxyadenosine + Phosphate in the cytoplasm. 5-nucleotidase (dAMP) (EC 3.1.3.5, 3.1.3.89), no gene assigned.
- DGDP + H2O -> Deoxyguanosine + Phosphate in the cytoplasm. 5-nucleotidase (dGMP) (EC 3.1.3.5, 3.1.3.89), no gene assigned.
- AMP + GTP <-> ADP + GDP in the cytoplasm. Adentylate kinase (GTP) (EC 2.7.4.10, 2.7.4.4), no gene assigned.